YL44 (AGStecher/OMM12-Resource): PWY-8427
Organism: Akkermansia muciniphila
13 reactions and 3 genes.

1. (3R)-3-Hydroxybutanoyl-[acyl-carrier-protein] hydro-lyase (rxn05329_c0), EC 4.2.1.59, 4.2.1.58, 4.2.1.60, 4.2.1.61
   (R)-3-Hydroxybutanoyl-[acyl-carrier protein] => H2O + But-2-enoyl-[acyl-carrier protein]  (cytosol)
   Genes: QQR33999_1

2. 3-hydroxyacyl-[acyl-carrier-protein] dehydratase (n-C4:0) (rxn07981_c0), EC 4.2.1.59, 4.2.1.58, 4.2.1.60, 4.2.1.61
   (R)-3-Hydroxyacyl-[acyl-carrier protein] <=> H2O + But-2-enoyl-[acyl-carrier protein]  (cytosol)
   Genes: QQR33999_1

3. (3R)-3-Hydroxybutanoyl-[acyl-carrier-protein] hydro-lyase (rxn05330_c0), EC 4.2.1.59, 4.2.1.58, 4.2.1.60, 4.2.1.61
   D-3-Hydroxyhexanoyl-[acp] <=> H2O + (2E)-Hexenoyl-[acp]  (cytosol)
   Genes: QQR33138_1 or QQR33999_1 or QQR34370_1

4. (3R)-3-Hydroxypalmitoyl-[acyl-carrier-protein] hydro-lyase (rxn05332_c0), EC 4.2.1.59, 4.2.1.58, 4.2.1.60, 4.2.1.61
   R-3-hydroxypalmitoyl-acyl-carrierprotein- <=> H2O + (2E)-Hexadecenoyl-[acp]  (cytosol)
   Genes: QQR33138_1 or QQR33999_1 or QQR34370_1

5. (3R)-3-Hydroxybutanoyl-[acyl-carrier-protein] hydro-lyase (rxn05333_c0), EC 4.2.1.59, 4.2.1.58, 4.2.1.60, 4.2.1.61
   (R)-3-Hydroxydecanoyl-[acyl-carrier protein] <=> H2O + (2E)-Decenoyl-[acp]  (cytosol)
   Genes: QQR33138_1 or QQR33999_1 or QQR34370_1

6. (3R)-3-Hydroxybutanoyl-[acyl-carrier-protein] hydro-lyase (rxn05334_c0), EC 4.2.1.59, 4.2.1.58, 4.2.1.60, 4.2.1.61
   (R)-3-Hydroxyoctanoyl-[acyl-carrier protein] => H2O + (2E)-Octenoyl-[acp]  (cytosol)
   Genes: QQR33138_1 or QQR33999_1 or QQR34370_1

7. (3R)-3-Hydroxypalmitoyl-[acyl-carrier-protein] hydro-lyase (rxn05335_c0), EC 4.2.1.59, 4.2.1.58, 4.2.1.60, 4.2.1.61
   HMA <=> H2O + (2E)-Tetradecenoyl-[acp]  (cytosol)
   Genes: QQR33138_1 or QQR33999_1 or QQR34370_1

8. (3R)-3-Hydroxypalmitoyl-[acyl-carrier protein] hydro-lyase (rxn06698_c0), EC 4.2.1.59, 4.2.1.58, 4.2.1.60, 4.2.1.61
   R-3-hydroxypalmitoyl-acyl-carrierprotein- <=> H2O + 2-Hexadecenoyl-[acyl-carrier protein]  (cytosol)
   Genes: QQR33999_1

9. 3-hydroxyacyl-[acyl-carrier-protein] dehydratase (n-C12:1) (rxn07976_c0), EC 4.2.1.59, 4.2.1.58, 4.2.1.60, 4.2.1.61
   (R)-3-hydroxy-cis-dodec-5-enoyl-[acyl-carrier protein] => H2O + trans-3-cis-5-dodecenoyl-[acyl-carrier protein]  (cytosol)
   Genes: QQR33999_1

10. 3-hydroxyacyl-[acyl-carrier-protein] dehydratase (n-C14:1) (rxn07977_c0), EC 4.2.1.59, 4.2.1.58, 4.2.1.60, 4.2.1.61
   (R)-3-hydroxy-cis-myristol-7-eoyl-[acyl-carrier protein] => H2O + trans-3-cis-7-myristoleoyl-[acyl-carrier protein]  (cytosol)
   Genes: QQR33999_1

11. 3-hydroxyacyl-[acyl-carrier-protein] dehydratase (n-C16:1) (rxn07978_c0), EC 4.2.1.59, 4.2.1.58, 4.2.1.60, 4.2.1.61
   (R)-3-hydroxy-cis-palm-9-eoyl-[acyl-carrier protein] => H2O + trans-3-cis-9-palmitoleoyl-[acyl-carrier protein]  (cytosol)
   Genes: QQR33999_1

12. 3-hydroxyacyl-[acyl-carrier-protein] dehydratase (n-C18:0) (rxn07979_c0), EC 4.2.1.59, 4.2.1.58, 4.2.1.60, 4.2.1.61
   R-3-Hydroxyoctadecanoyl-acyl-carrierprotein- => H2O + trans-octadec-2-enoyl-[acyl-carrier protein]  (cytosol)
   Genes: QQR33999_1

13. 3-hydroxyacyl-[acyl-carrier-protein] dehydratase (n-C18:1) (rxn07980_c0), EC 4.2.1.59, 4.2.1.58, 4.2.1.60, 4.2.1.61
   (R)-3-hydroxy-cis-vacc-11-enoyl-[acyl-carrier protein] => H2O + trans-3-cis-11-vacceoyl-[acyl-carrier protein]  (cytosol)
   Genes: QQR33999_1